adenine and adenosine salvage V in an organism or community that the file does not name
Subsystem of output_orthofinder_from_ec042 (PaulineGHG/aucomana), a genome-scale metabolic model of an organism or community that the file does not name. It holds 3 reactions and 3 genes.

1. adenosine deaminase
   adenosine + H+ + H2O → inosine + ammonium  (cytosol)
   Genes: SF1648

2. inosine-guanosine kinase
   inosine + ATP → H+ + IMP + ADP  (cytosol)
   Genes: SF0422

3. purine nucleoside phosphorylase
   adenosine + phosphate ⇌ adenine + α-D-ribose-1-phosphate  (cytosol)
   Genes: SF4416